One subsystem of AGORA2 Clostridium butyricum 5521, a genome-scale metabolic model of Clostridium butyricum 5521, version 2.01: 28 reactions and 33 genes.

1. 4-amino-4-deoxychorismate synthase, EC 2.6.1.85
   chorismate + L-glutamine → 4-amino-4-deoxychorismate + L-glutamate  (cytosol)
   Genes: CBY_RS07055 or CBY_RS00635 or CBY_RS07050 or (WP_003411935.1 or WP_003411550.1)
   MetaNetX MNXR30623

2. 4-aminobenzoate synthase, EC 4.1.3.38
   4-amino-4-deoxychorismate → 4-Aminobenzoate + H+ + Pyruvate  (cytosol)
   Genes: CBY_RS07045 or mltG [WP_003409973.1]
   MetaNetX MNXR467

3. dihydropteroate synthase, EC 2.5.1.15
   2-Amino-4-hydroxy-6-hydroxymethyl-7,8-dihydropteridine + 4-Aminobenzoate → Dihydropteroate + H2O  (cytosol)
   Genes: (WP_002582441.1 or CBY_RS08415) or WP_003410290.1
   MetaNetX MNXR1587

4. dihydrofolate synthase, EC 6.3.2.12
   ATP + Dihydropteroate + L-glutamate → ADP + 7,8-Dihydrofolate + H+ + phosphate  (cytosol)
   Genes: CBY_RS01575 and CBY_RS01575
   MetaNetX MNXR32670

5. dihydrofolate reductase, EC 1.5.1.3
   7,8-Dihydrofolate + NADP+ ⇌ Folate + NADPH  (cytosol)
   Genes: CBY_RS11590
   MetaNetX MNXR2269

6. Dihydrofolate Reductase, EC 1.5.1.3
   7,8-Dihydrofolate + H+ + NADPH ⇌ NADP+ + 5,6,7,8-Tetrahydrofolate  (cytosol)
   Genes: CBY_RS11590
   Rhea 15012; KEGG R00939; MetaNetX MNXR97401

7. 5-Formyltetrahydrofolate:L-glutamate N-formiminotransferase
   5-formyltetrahydrofolate(2-) + L-glutamate ⇌ H+ + N-Formyl-L-glutamate + 5,6,7,8-Tetrahydrofolate  (cytosol)
   Genes: CBY_RS20270 or WP_003412918.1

8. TetrahydrofolateL-glutamate gamma-ligase (ADP-forming), EC 6.3.2.17
   ATP + L-glutamate + 5,6,7,8-Tetrahydrofolate → ADP + H+ + phosphate + Tetrahydrofolyl-[Glu](2)  (cytosol)
   Genes: CBY_RS01575 and CBY_RS01575
   MetaNetX MNXR82872

9. Formate-Tetrahydrofolate Ligase, EC 6.3.2.17
   ATP + Formate + 5,6,7,8-Tetrahydrofolate → 10-Formyltetrahydrofolate + ADP + phosphate  (cytosol)
   Genes: CBY_RS18140 or WP_002582974.1
   MetaNetX MNXR2319

10. Folylpolyglutamate Synthetase (10Fthf), EC 6.3.2.17
   10-Formyltetrahydrofolate + ATP + 4 L-glutamate → 10-formyltetrahydrofolate-[Glu](5) + ADP + 3 H2O + H+ + phosphate  (cytosol)
   Genes: CBY_RS01575 and CBY_RS01575
   MetaNetX MNXR81305

11. Methenyltetrahydrofolate Cyclohydrolase, EC 3.5.4.9
   H2O + 5,10-Methenyltetrahydrofolate ⇌ 10-Formyltetrahydrofolate + H+  (cytosol)
   Genes: (WP_002582974.1 or CBY_RS18140) or (CBY_RS07560 and CBY_RS07560)
   Rhea 23703; KEGG R01655; MetaNetX MNXR101748

12. Glutamate formiminotransferase (EC 2.1.2.5) @ Glutamate formyltransferase
   5-Formiminotetrahydrofolate + L-glutamate ⇌ N-Formimidoyl-L-glutamate + H+ + 5,6,7,8-Tetrahydrofolate  (cytosol)
   Genes: WP_003412918.1 or CBY_RS20270
   MetaNetX MNXR32839

13. Glycine Cleavage System, EC 2.1.2.10
   Glycine + NAD+ + 5,6,7,8-Tetrahydrofolate → CO2 + 5,10-Methylenetetrahydrofolate + NADH + Ammonium  (cytosol)
   Genes: CBY_RS11960 or WP_003409633.1
   MetaNetX MNXR83036

14. methylenetetrahydrofolate reductase NADPH2, EC 1.5.1.20
   5-Methyltetrahydrofolate + NADP+ ⇌ 2 H+ + 5,10-Methylenetetrahydrofolate + NADPH  (cytosol)
   Genes: CBY_RS15845
   MetaNetX MNXR3645

15. Methylenetetrahydrofolate Dehydrogenase (NADP), EC 1.5.1.5
   5,10-Methylenetetrahydrofolate + NADP+ ⇌ 5,10-Methenyltetrahydrofolate + NADPH  (cytosol)
   Genes: CBY_RS07560 and CBY_RS07560
   Rhea 22815; KEGG R01220; MetaNetX MNXR101749

16. aminomethyltransferase
   5-formyltetrahydrofolate(2-) + H+ ⇌ H2O + 5,10-Methenyltetrahydrofolate  (cytosol)
   Genes: WP_003409633.1 or CBY_RS11960
   MetaNetX MNXR2272

17. Formiminotetrahydrofolate Cyclodeaminase (Ec 4.3.1.4), EC 3.2.1.18
   5-Formiminotetrahydrofolate + 2 H+ ⇌ 5,10-Methenyltetrahydrofolate + Ammonium  (cytosol)
   Genes: CBY_RS03420
   MetaNetX MNXR82885

18. rxn03005
   N2-Formyl-N1-(5-phospho-D-ribosyl)glycinamide + 2 H+ + 5,6,7,8-Tetrahydrofolate ⇌ N1-(5-Phospho-D-ribosyl)glycinamide + H2O + 5,10-Methenyltetrahydrofolate  (cytosol)
   Genes: CBY_RS11960 or WP_003409633.1

19. dihydropteroate synthase, EC 2.5.1.15
   2-Amino-4-hydroxy-6-hydroxymethyl-7,8-dihydropteridine diphosphate + 4-Aminobenzoate → Dihydropteroate + Diphosphate  (cytosol)
   Genes: (WP_002582441.1 or CBY_RS08415) or WP_003410290.1
   MetaNetX MNXR69004

20. alkaline phosphatase (Dihydroneopterin), EC 3.1.3.1
   7,8-dihydroneopterin 3-triphosphate(4-) + 3 H2O → Dihydroneopterin + 2 H+ + 3 phosphate  (cytosol)
   Genes: (WP_003408374.1 or WP_003410424.1 or CBY_RS08180) or CBY_RS08420
   MetaNetX MNXR603

21. dihydroneopterin aldolase, EC 4.1.2.25
   Dihydroneopterin → 2-Amino-4-hydroxy-6-hydroxymethyl-7,8-dihydropteridine + glycolaldehyde  (cytosol)
   Genes: CBY_RS08410
   MetaNetX MNXR1567

22. 2-amino-4-hydroxy-6-hydroxymethyldihydropteridine diphosphokinase, EC 2.7.6.3
   2-Amino-4-hydroxy-6-hydroxymethyl-7,8-dihydropteridine + ATP → 2-Amino-4-hydroxy-6-hydroxymethyl-7,8-dihydropteridine diphosphate + AMP + H+  (cytosol)
   Genes: WP_003408386.1 or CBY_RS08410
   MetaNetX MNXR55638

23. Meso-diaminopimelate D-dehydrogenase, EC 1.4.1.16
   meso-2,6-Diaminoheptanedioate + H2O + NADP+ ⇌ H+ + L-2-Amino-6-oxopimelate + NADPH + Ammonium  (cytosol)
   Genes: gdhA [WP_002582046.1]
   MetaNetX MNXR93769

24. 5-Formethyltetrahydrofolate Cyclo-Ligase, EC 6.3.3.2
   5-formyltetrahydrofolate(2-) + ATP → ADP + 5,10-Methenyltetrahydrofolate + phosphate  (cytosol)
   Genes: WP_003410795.1 or CBY_RS15050
   Rhea 10491; KEGG R02301; MetaNetX MNXR99668

25. GTP 7, 8-8, 9-Dihydrolase, EC 3.5.4.16
   GTP + H2O → Formamidopyrimidine nucleoside triphosphate  (cytosol)
   Genes: CBY_RS01845 or (WP_003407007.1 or CBY_RS02270)
   MetaNetX MNXR2834

26. Formamidopyrimidine Nucleoside Triphosphate 7, 8-8, 9-Dihydrolase, EC 3.5.4.16
   Formamidopyrimidine nucleoside triphosphate + H2O → 2,5-Diaminopyrimidine nucleoside triphosphate + Formate + H+  (cytosol)
   Genes: CBY_RS01845 or (WP_003407007.1 or CBY_RS02270)
   MetaNetX MNXR85297

27. GTP 7, 8-8, 9-Dihydrolase, EC 3.5.4.16
   2,5-Diaminopyrimidine nucleoside triphosphate → 2,5-Diamino-6-(5-triphosphoryl-3,4-trihydroxy-2-oxopentyl)- amino-4-oxopyrimidine  (cytosol)
   Genes: CBY_RS01845 or (WP_003407007.1 or CBY_RS02270)
   MetaNetX MNXR74388

28. 2-Amino-4-Hydroxy-6- (Erythro-1, 2, 3-Trihydroxypropyl) Dihydropteridine Triphosphate 7, 8-8, 9-Dihydrolase, EC 3.5.4.16
   7,8-dihydroneopterin 3-triphosphate(4-) + H2O → 2,5-Diamino-6-(5-triphosphoryl-3,4-trihydroxy-2-oxopentyl)- amino-4-oxopyrimidine  (cytosol)
   Genes: CBY_RS01845 or (WP_003407007.1 or CBY_RS02270)
   MetaNetX MNXR74304

Genes: CBY_RS20270, WP_003412918.1, CBY_RS07045, mltG, CBY_RS07055, CBY_RS00635, CBY_RS07050, WP_003411935.1, WP_003411550.1, WP_003408374.1, WP_003410424.1, CBY_RS08180, CBY_RS08420, gdhA, CBY_RS11590, CBY_RS01575, CBY_RS08410, WP_002582441.1, CBY_RS08415, WP_003410290.1, WP_003409633.1, CBY_RS11960, CBY_RS03420, WP_003410795.1, CBY_RS15050, CBY_RS18140, WP_002582974.1, WP_003408386.1, CBY_RS15845, CBY_RS07560, CBY_RS01845, WP_003407007.1, CBY_RS02270

Subsystem: Folate metabolism